Purine metabolism - Nostoc sp. NIES-3756
KEGG pathway non00230
Organism: Nostoc sp. NIES-3756 (Prokaryotes > Bacteria > Cyanobacteriota > Nostoc)
Projected from a reference pathway through KEGG orthologs, so not all of it need apply to this organism.
Class: Metabolism > Nucleotide metabolism

De novo purine biosynthesis, PRPP + glutamine => IMP (module M00048, complete in this genome)
1) 5-Phospho-alpha-D-ribose 1-diphosphate + L-Glutamine => 5-Phosphoribosylamine. 5-Phosphoribosylamine + Diphosphate + L-Glutamate <=> L-Glutamine + 5-Phospho-alpha-D-ribose 1-diphosphate + H2O (R01072, EC 2.4.2.14). Catalysed by amidophosphoribosyltransferase: NOS3756_42840.
2) 5-Phosphoribosylamine => 5'-Phosphoribosylglycinamide. ATP + 5-Phosphoribosylamine + Glycine <=> ADP + Orthophosphate + 5'-Phosphoribosylglycinamide (R04144, EC 6.3.4.13). Catalysed by phosphoribosylamine---glycine ligase: NOS3756_21070.
3) 5'-Phosphoribosylglycinamide => 5'-Phosphoribosyl-N-formylglycinamide. 10-Formyltetrahydrofolate + 5'-Phosphoribosylglycinamide <=> Tetrahydrofolate + 5'-Phosphoribosyl-N-formylglycinamide (R04325, EC 2.1.2.2). Catalysed by phosphoribosylglycinamide formyltransferase 1: NOS3756_07630. Alternatively: Formate + ATP + 5'-Phosphoribosylglycinamide <=> ADP + Orthophosphate + 5'-Phosphoribosyl-N-formylglycinamide (R06974, EC 6.3.1.21). Catalysed by phosphoribosylglycinamide formyltransferase 2: purT (NOS3756_32330).
4) 5'-Phosphoribosyl-N-formylglycinamide => 2-(Formamido)-N1-(5'-phosphoribosyl)acetamidine. ATP + 5'-Phosphoribosyl-N-formylglycinamide + L-Glutamine + H2O <=> ADP + Orthophosphate + 2-(Formamido)-N1-(5'-phosphoribosyl)acetamidine + L-Glutamate (R04463, EC 6.3.5.3). Catalysed by phosphoribosylformylglycinamidine synthase subunit PurS: NOS3756_34360; phosphoribosylformylglycinamidine synthase subunit PurQ / glutaminase: NOS3756_34350; phosphoribosylformylglycinamidine synthase subunit PurL: NOS3756_42830.
5) 2-(Formamido)-N1-(5'-phosphoribosyl)acetamidine => Aminoimidazole ribotide. ATP + 2-(Formamido)-N1-(5'-phosphoribosyl)acetamidine <=> ADP + Orthophosphate + Aminoimidazole ribotide (R04208, EC 6.3.3.1). Catalysed by phosphoribosylformylglycinamidine cyclo-ligase: NOS3756_10050.
6) Aminoimidazole ribotide => 5-Carboxyamino-1-(5-phospho-D-ribosyl)imidazole. ATP + Aminoimidazole ribotide + HCO3- <=> ADP + Orthophosphate + 5-Carboxyamino-1-(5-phospho-D-ribosyl)imidazole (R07404, EC 6.3.4.18). Catalysed by 5-(carboxyamino)imidazole ribonucleotide synthase: NOS3756_50340.
7) 5-Carboxyamino-1-(5-phospho-D-ribosyl)imidazole <=> 1-(5-Phospho-D-ribosyl)-5-amino-4-imidazolecarboxylate (R07405, EC 5.4.99.18). Catalysed by 5-(carboxyamino)imidazole ribonucleotide mutase: NOS3756_25330.
8) 1-(5-Phospho-D-ribosyl)-5-amino-4-imidazolecarboxylate <=> 1-(5'-Phosphoribosyl)-5-amino-4-(N-succinocarboxamide)-imidazole. ATP + 1-(5-Phospho-D-ribosyl)-5-amino-4-imidazolecarboxylate + L-Aspartate <=> ADP + Orthophosphate + 1-(5'-Phosphoribosyl)-5-amino-4-(N-succinocarboxamide)-imidazole (R04591, EC 6.3.2.6). Catalysed by phosphoribosylaminoimidazole-succinocarboxamide synthase: NOS3756_45710.
9) 1-(5'-Phosphoribosyl)-5-amino-4-(N-succinocarboxamide)-imidazole <=> 1-(5'-Phosphoribosyl)-5-amino-4-imidazolecarboxamide. 1-(5'-Phosphoribosyl)-5-amino-4-(N-succinocarboxamide)-imidazole <=> Fumarate + 1-(5'-Phosphoribosyl)-5-amino-4-imidazolecarboxamide (R04559, EC 4.3.2.2). Catalysed by adenylosuccinate lyase: NOS3756_39610.
10) 1-(5'-Phosphoribosyl)-5-amino-4-imidazolecarboxamide => 1-(5'-Phosphoribosyl)-5-formamido-4-imidazolecarboxamide. 10-Formyltetrahydrofolate + 1-(5'-Phosphoribosyl)-5-amino-4-imidazolecarboxamide <=> Tetrahydrofolate + 1-(5'-Phosphoribosyl)-5-formamido-4-imidazolecarboxamide (R04560, EC 2.1.2.3). Catalysed by phosphoribosylaminoimidazolecarboxamide formyltransferase / IMP cyclohydrolase: purH (NOS3756_00020).
11) 1-(5'-Phosphoribosyl)-5-formamido-4-imidazolecarboxamide <=> IMP. IMP + H2O <=> 1-(5'-Phosphoribosyl)-5-formamido-4-imidazolecarboxamide (R01127, EC 3.5.4.10). Catalysed by phosphoribosylaminoimidazolecarboxamide formyltransferase / IMP cyclohydrolase: purH.

Guanine ribonucleotide biosynthesis, IMP => GDP,GTP (module M00050, complete in this genome)
1) IMP => Xanthosine 5'-phosphate. IMP + NAD+ + H2O <=> Xanthosine 5'-phosphate + NADH + H+ (R01130, EC 1.1.1.205). Catalysed by IMP dehydrogenase: NOS3756_18380.
2) Xanthosine 5'-phosphate => GMP. ATP + Xanthosine 5'-phosphate + Ammonia <=> AMP + Diphosphate + GMP (R01230, EC 6.3.5.2). Catalysed by GMP synthase (glutamine-hydrolysing): NOS3756_07290. Alternatively: ATP + Xanthosine 5'-phosphate + L-Glutamine + H2O <=> AMP + Diphosphate + GMP + L-Glutamate (R01231, EC 6.3.5.2). Catalysed by GMP synthase (glutamine-hydrolysing): NOS3756_07290.
3) GMP <=> GDP. ATP + GMP <=> ADP + GDP (R00332, EC 2.7.4.8). Catalysed by guanylate kinase: NOS3756_52980.
4) GDP <=> GTP. ATP + GDP <=> ADP + GTP (R00330, EC 2.7.4.6). Catalysed by nucleoside-diphosphate kinase: NOS3756_46190.

Adenine ribonucleotide biosynthesis, IMP => ADP,ATP (module M00049, complete in this genome)
1) IMP => N6-(1,2-Dicarboxyethyl)-AMP. GTP + IMP + L-Aspartate <=> GDP + Orthophosphate + N6-(1,2-Dicarboxyethyl)-AMP (R01135, EC 6.3.4.4). Catalysed by adenylosuccinate synthase: NOS3756_28510.
2) N6-(1,2-Dicarboxyethyl)-AMP => AMP. N6-(1,2-Dicarboxyethyl)-AMP <=> Fumarate + AMP (R01083, EC 4.3.2.2). Catalysed by adenylosuccinate lyase: NOS3756_39610.
3) AMP <=> ADP. ATP + AMP <=> 2 ADP (R00127, EC 2.7.4.3). Catalysed by adenylate kinase: adk (NOS3756_12430), NOS3756_41560.
4) ADP <=> ATP. ATP + NDP <=> ADP + Nucleoside triphosphate (R00331, EC 2.7.4.6). Catalysed by nucleoside-diphosphate kinase: NOS3756_46190.

Adenine ribonucleotide degradation, AMP => Urate (module M00958, partly present)
1) AMP => IMP. Reaction R00181. No gene is listed for this step.
2) IMP => Inosine. IMP + H2O <=> Inosine + Orthophosphate (R01126, EC 3.1.3.5). Catalysed by 5'/3'-nucleotidase: surE (NOS3756_30030), NOS3756_48500.
3) From the substrate of step 1: AMP => Adenosine. AMP + H2O <=> Adenosine + Orthophosphate (R00183, EC 3.1.3.5). Catalysed by 5'/3'-nucleotidase: surE, NOS3756_48500.
4) Adenosine => Inosine. Adenosine + H2O <=> Inosine + Ammonia (R01560, EC 3.5.4.4). Catalysed by adenosine deaminase: NOS3756_13860; purine-nucleoside/S-methyl-5'-thioadenosine phosphorylase / adenosine deaminase: NOS3756_04770.
5) Inosine <=> Hypoxanthine. Inosine + Orthophosphate <=> Hypoxanthine + alpha-D-Ribose 1-phosphate (R01863, EC 2.4.2.1). Catalysed by purine-nucleoside/S-methyl-5'-thioadenosine phosphorylase / adenosine deaminase: NOS3756_04770.
6) Hypoxanthine => Xanthine. Reaction R01768 or R01769. No gene is listed for this step.
7) Xanthine => Urate. Reaction R02103 or R02107. No gene is listed for this step.

Guanine ribonucleotide degradation, GMP => Urate (module M00959, partly present)
1) GMP => Guanosine. GMP + H2O <=> Guanosine + Orthophosphate (R01227, EC 3.1.3.5). Catalysed by 5'/3'-nucleotidase: surE, NOS3756_48500.
2) Guanosine <=> Guanine. Guanosine + Orthophosphate <=> Guanine + alpha-D-Ribose 1-phosphate (R02147, EC 2.4.2.1). Catalysed by purine-nucleoside/S-methyl-5'-thioadenosine phosphorylase / adenosine deaminase: NOS3756_04770.
3) Guanine => Xanthine. Reaction R01676. No gene is listed for this step.
4) Xanthine => Urate. Reaction R02103 or R02107. No gene is listed for this step.

Further reactions
  Urate => 5-Hydroxyisourate. Urate + NADH + H+ + Oxygen <=> 5-Hydroxyisourate + NAD+ + H2O (R09514, EC 1.14.13.113). Catalysed by FAD-dependent urate hydroxylase: NOS3756_46980.
  (S)-Allantoin <=> Allantoate. (S)-Allantoin + H2O <=> Allantoate (R02425, EC 3.5.2.5). Catalysed by allantoinase: NOS3756_44570.
  D-Ribose 5-phosphate => 5-Phospho-alpha-D-ribose 1-diphosphate. ATP + D-Ribose 5-phosphate <=> AMP + 5-Phospho-alpha-D-ribose 1-diphosphate (R01049, EC 2.7.6.1). Catalysed by ribose-phosphate pyrophosphokinase: NOS3756_06950.
  1-(5'-Phosphoribosyl)-5-amino-4-imidazolecarboxamide <=> 5-Amino-4-imidazolecarboxyamide. 1-(5'-Phosphoribosyl)-5-amino-4-imidazolecarboxamide + Diphosphate <=> 5-Amino-4-imidazolecarboxyamide + 5-Phospho-alpha-D-ribose 1-diphosphate (R04378, EC 2.4.2.7). Catalysed by adenine phosphoribosyltransferase: NOS3756_48640.
  dAMP <=> dADP. ATP + dAMP <=> ADP + dADP (R01547, EC 2.7.4.3). Catalysed by adenylate kinase: adk, NOS3756_41560.
  dADP <=> dATP. ATP + dADP <=> ADP + dATP (R01137, EC 2.7.4.6). Catalysed by nucleoside-diphosphate kinase: NOS3756_46190.
  dAMP <=> Deoxyadenosine. dAMP + H2O <=> Deoxyadenosine + Orthophosphate (R02088, EC 3.1.3.5). Catalysed by 5'/3'-nucleotidase: surE, NOS3756_48500.
  Deoxyadenosine => Deoxyinosine. Deoxyadenosine + H2O <=> Deoxyinosine + Ammonia (R02556, EC 3.5.4.4). Catalysed by adenosine deaminase: NOS3756_13860.
  AMP <=> Adenine. AMP + Diphosphate <=> Adenine + 5-Phospho-alpha-D-ribose 1-diphosphate (R00190, EC 2.4.2.7). Catalysed by adenine phosphoribosyltransferase: NOS3756_48640.
  Adenosine <=> Adenine. Adenosine + Orthophosphate <=> Adenine + alpha-D-Ribose 1-phosphate (R01561, EC 2.4.2.1). Catalysed by purine-nucleoside/S-methyl-5'-thioadenosine phosphorylase / adenosine deaminase: NOS3756_04770.
  Xanthosine 5'-phosphate => Xanthosine. Xanthosine 5'-phosphate + H2O <=> Xanthosine + Orthophosphate (R02719, EC 3.1.3.5). Catalysed by 5'/3'-nucleotidase: surE, NOS3756_48500.
  Urea => HCO3- + Ammonia. Urea + 2 H2O <=> HCO3- + 2 Ammonia (R13420, EC 3.5.1.5). Catalysed by urease subunit alpha: ureC (NOS3756_42590); urease subunit beta: NOS3756_42610; urease subunit gamma: ureA (NOS3756_42620).
  ADP => P1,P4-Bis(5'-adenosyl)tetraphosphate. ADP + ATP <=> Orthophosphate + P1,P4-Bis(5'-adenosyl)tetraphosphate (R00126, EC 2.7.7.53). Catalysed by sulfate adenylyltransferase (ADP) / ATP adenylyltransferase: NOS3756_24640.
  ATP => 3',5'-Cyclic AMP. ATP <=> 3',5'-Cyclic AMP + Diphosphate (R00089, EC 4.6.1.1). Catalysed by adenylate cyclase: cyaB1 (NOS3756_03180), NOS3756_04760, NOS3756_46380, NOS3756_47060, NOS3756_59130.
  3',5'-Cyclic AMP => AMP. 3',5'-Cyclic AMP + H2O <=> AMP (R00191, EC 3.1.4.53). Catalysed by 3',5'-cyclic-AMP phosphodiesterase: NOS3756_16050.
  ATP => dATP. dATP + Thioredoxin disulfide + H2O <=> ATP + Thioredoxin (R02014, EC 1.17.4.2). Catalysed by ribonucleotide reductase, class II: NOS3756_14430.
  dGDP <=> dGTP. ATP + dGDP <=> ADP + dGTP (R01857, EC 2.7.4.6). Catalysed by nucleoside-diphosphate kinase: NOS3756_46190.
  dGTP => dGMP. dGTP + H2O <=> dGMP + Diphosphate (R01855, EC 3.6.1.-). Catalysed by XTP/dITP diphosphohydrolase: NOS3756_19460.
  dGMP <=> Deoxyguanosine. dGMP + H2O <=> Deoxyguanosine + Orthophosphate (R01968, EC 3.1.3.5). Catalysed by 5'/3'-nucleotidase: surE, NOS3756_48500.
  dGMP <=> dGDP. ATP + dGMP <=> ADP + dGDP (R02090, EC 2.7.4.8). Catalysed by guanylate kinase: NOS3756_52980.
  N6-Succino-2-amino-2'-deoxyadenylate => dZMP. N6-Succino-2-amino-2'-deoxyadenylate <=> dZMP + Fumarate (R12851, EC 4.3.2.2). Catalysed by adenylosuccinate lyase: NOS3756_39610.
  dZMP => dZDP. dZMP + ATP <=> dZDP + ADP (R12852, EC 2.7.4.8). Catalysed by guanylate kinase: NOS3756_52980.
  dZDP => dZTP. dZDP + ATP <=> dZTP + ADP (R12853, EC 2.7.4.6). Catalysed by nucleoside-diphosphate kinase: NOS3756_46190.
  dGTP => Deoxyguanosine. dGTP + H2O <=> Deoxyguanosine + Triphosphate (R01856, EC 3.1.5.1). Catalysed by dGTPase: NOS3756_56060.
  GTP => Guanosine 3'-diphosphate 5'-triphosphate. ATP + GTP <=> AMP + Guanosine 3'-diphosphate 5'-triphosphate (R00429, EC 2.7.6.5). Catalysed by GTP diphosphokinase / guanosine-3',5'-bis(diphosphate) 3'-diphosphatase: NOS3756_02000.
  Guanosine 3'-diphosphate 5'-triphosphate <=> Guanosine 3',5'-bis(diphosphate). Guanosine 3'-diphosphate 5'-triphosphate + H2O <=> Guanosine 3',5'-bis(diphosphate) + Orthophosphate (R03409, EC 3.6.1.11, 3.6.1.40). Catalysed by exopolyphosphatase / guanosine-5'-triphosphate,3'-diphosphate pyrophosphatase: NOS3756_19660.
  Guanosine 3',5'-bis(diphosphate) <=> GDP. Guanosine 3',5'-bis(diphosphate) + H2O <=> GDP + Diphosphate (R00336, EC 3.1.7.2). Catalysed by GTP diphosphokinase / guanosine-3',5'-bis(diphosphate) 3'-diphosphatase: NOS3756_02000; guanosine-3',5'-bis(diphosphate) 3'-pyrophosphohydrolase: NOS3756_22250.
  GTP => 3',5'-Cyclic GMP. GTP <=> 3',5'-Cyclic GMP + Diphosphate (R00434, EC 4.6.1.1). Catalysed by adenylate cyclase: cyaB1, NOS3756_04760, NOS3756_46380, NOS3756_47060, NOS3756_59130.
  GTP => dGTP. dGTP + Thioredoxin disulfide + H2O <=> GTP + Thioredoxin (R02020, EC 1.17.4.2). Catalysed by ribonucleotide reductase, class II: NOS3756_14430.
  IDP <=> ITP. ATP + IDP <=> ADP + ITP (R00722, EC 2.7.4.6). Catalysed by nucleoside-diphosphate kinase: NOS3756_46190.
  ITP => IMP. ITP + H2O <=> IMP + Diphosphate (R00720, EC 3.6.1.66). Catalysed by XTP/dITP diphosphohydrolase: NOS3756_19460.
  ADP-ribose => D-Ribose 5-phosphate. ADP-ribose + H2O <=> AMP + D-Ribose 5-phosphate (R01054, EC 3.6.1.13, 3.6.1.-). Catalysed by ADP-ribose diphosphatase: NOS3756_32760, NOS3756_42090.
  XTP => Xanthosine 5'-phosphate. XTP + H2O <=> Xanthosine 5'-phosphate + Diphosphate (R02720, EC 3.6.1.66). Catalysed by XTP/dITP diphosphohydrolase: NOS3756_19460.
  dIDP <=> dITP. ATP + dIDP <=> ADP + dITP (R03530, EC 2.7.4.6). Catalysed by nucleoside-diphosphate kinase: NOS3756_46190.
  dITP => 2'-Deoxyinosine 5'-phosphate. dITP + H2O <=> 2'-Deoxyinosine 5'-phosphate + Diphosphate (R03531, EC 3.6.1.66). Catalysed by XTP/dITP diphosphohydrolase: NOS3756_19460.
  3'-AMP => Adenosine. 3'-AMP + H2O <=> Adenosine + Orthophosphate (R01562, EC 3.1.3.6). Catalysed by 5'/3'-nucleotidase: surE, NOS3756_48500.
  Guanosine 3'-phosphate => Guanosine. Guanosine 3'-phosphate + H2O <=> Guanosine + Orthophosphate (R02148, EC 3.1.3.6). Catalysed by 5'/3'-nucleotidase: surE, NOS3756_48500.
  Sulfate => Adenylyl sulfate. ATP + Sulfate <=> Diphosphate + Adenylyl sulfate (R00529, EC 2.7.7.4). Catalysed by sulfate adenylyltransferase: sat (NOS3756_55150).
  Adenylyl sulfate => P1,P4-Bis(5'-adenosyl)tetraphosphate. Adenylyl sulfate + ATP <=> Sulfate + P1,P4-Bis(5'-adenosyl)tetraphosphate (R01618, EC 2.7.7.53). Catalysed by sulfate adenylyltransferase (ADP) / ATP adenylyltransferase: NOS3756_24640.

Modules complete in this genome
  De novo purine biosynthesis, PRPP + glutamine => IMP (M00048)
  Adenine ribonucleotide biosynthesis, IMP => ADP,ATP (M00049)
  Guanine ribonucleotide biosynthesis, IMP => GDP,GTP (M00050)
  PRPP biosynthesis, ribose-5P => PRPP (M00005)
